modelSbo (franciscozorrilla/Chalmers-iGEM2018): Autophagy - yeast
Organism: an organism or community that the file does not name
33 reactions and 12 genes.

1. 4PP-IP5 pyrophosphorylation to 4,5-PP2-IP4, EC 2.7.4.21
   4-diphospho-1D-myo-inositol pentakisphosphate + ATP + 2 H+ → 4,5-bis(diphospho)-1D-myo-inositol tetrakisphosphate + ADP + H2O  (cytoplasm)
   Genes: KQC44951.1
   Note: Reaction included by getModelFromHomology

2. 5-diphosphoinositol-1,2,3,4,6-pentakisphosphate synthase, EC 2.7.4.21
   ATP + H+ + myo-inositol hexakisphosphate → 5-diphospho-1D-myo-inositol pentakisphosphate + ADP  (cytoplasm)
   Genes: KQC44951.1
   Note: Reaction included by getModelFromHomology

3. 6PP-IP5 pyrophosphorylation to 5,6-PP2-IP4, EC 2.7.4.21
   6-diphospho-1D-myo-inositol pentakisphosphate + ATP + 2 H+ → 5,6-bis(diphospho)-1D-myo-inositol tetrakisphosphate + ADP + H2O  (cytoplasm)
   Genes: KQC44951.1
   Note: Reaction included by getModelFromHomology

4. diphosphoinositol-1,3,4,6-tetrakisphosphate synthase, EC 2.7.4.21
   ATP + 5 H+ + myo-inositol 1,3,4,5,6-pentakisphosphate + 2 phosphate → 5,6-bis(diphospho)-1D-myo-inositol tetrakisphosphate + ADP + 2 H2O  (cytoplasm)
   Genes: KQC44951.1
   Note: Reaction included by getModelFromHomology

5. inositol-1,4,5-triphosphate 6-kinase, nucleus, EC 2.7.1.151
   1D-myo-inositol 1,4,5-trisphosphate + ATP + H+ → 1D-myo-inositol 1,4,5,6-tetrakisphosphate + ADP  (nucleus)
   Genes: KQC44804.1
   Note: Reaction included by getModelFromHomology

6. inositol-1,4,5,6- tetrakisphosphate 3-kinase, nucleus, EC 2.7.1.151
   1D-myo-inositol 1,4,5,6-tetrakisphosphate + ATP + H+ → ADP + myo-inositol 1,3,4,5,6-pentakisphosphate  (nucleus)
   Genes: KQC44804.1
   Note: Reaction included by getModelFromHomology

7. inositol-1,4,5-trisphosphate 3-kinase, nucleus, EC 2.7.1.151
   1D-myo-inositol 1,4,5-trisphosphate + ATP + H+ → 1D-myo-inositol 1,3,4,5-tetrakisphosphate + ADP  (nucleus)
   Genes: KQC44804.1
   Note: Reaction included by getModelFromHomology

8. inositol-1,3,4,5-triphosphate 6-kinase, nucleus, EC 2.7.1.151
   1D-myo-inositol 1,3,4,5-tetrakisphosphate + ATP + H+ → ADP + myo-inositol 1,3,4,5,6-pentakisphosphate  (nucleus)
   Genes: KQC44804.1
   Note: Reaction included by getModelFromHomology

9. phosphatidylinositol 3-kinase (1-16:0, 2-16:1), vacuolar membrane, EC 2.7.1.137, 2.7.11.1
   1-phosphatidyl-1D-myo-inositol (1-16:0, 2-16:1) + ATP → H+ + ADP + 1-phosphatidyl-1D-myo-inositol 3-phosphate (1-16:0, 2-16:1)  (vacuolar membrane)
   Genes: KQC45509.1 and KQC42336.1
   Note: Reaction included by getModelFromHomology

10. phosphatidylinositol 3-kinase (1-16:1, 2-16:1), vacuolar membrane, EC 2.7.1.137, 2.7.11.1
   ATP + 1-phosphatidyl-1D-myo-inositol (1-16:1, 2-16:1) → H+ + ADP + 1-phosphatidyl-1D-myo-inositol 3-phosphate (1-16:1, 2-16:1)  (vacuolar membrane)
   Genes: KQC45509.1 and KQC42336.1
   Note: Reaction included by getModelFromHomology

11. phosphatidylinositol 3-kinase (1-18:0, 2-16:1), vacuolar membrane, EC 2.7.1.137, 2.7.11.1
   ATP + 1-phosphatidyl-1D-myo-inositol (1-18:0, 2-16:1) → H+ + ADP + 1-phosphatidyl-1D-myo-inositol 3-phosphate (1-18:0, 2-16:1)  (vacuolar membrane)
   Genes: KQC45509.1 and KQC42336.1
   Note: Reaction included by getModelFromHomology

12. phosphatidylinositol 3-kinase (1-18:1, 2-16:1), vacuolar membrane, EC 2.7.1.137, 2.7.11.1
   ATP + 1-phosphatidyl-1D-myo-inositol (1-18:1, 2-16:1) → H+ + ADP + 1-phosphatidyl-1D-myo-inositol 3-phosphate (1-18:1, 2-16:1)  (vacuolar membrane)
   Genes: KQC45509.1 and KQC42336.1
   Note: Reaction included by getModelFromHomology

13. phosphatidylinositol 3-kinase (1-16:0, 2-18:1), vacuolar membrane, EC 2.7.1.137, 2.7.11.1
   ATP + 1-phosphatidyl-1D-myo-inositol (1-16:0, 2-18:1) → H+ + ADP + 1-phosphatidyl-1D-myo-inositol 3-phosphate (1-16:0, 2-18:1)  (vacuolar membrane)
   Genes: KQC45509.1 and KQC42336.1
   Note: Reaction included by getModelFromHomology

14. phosphatidylinositol 3-kinase (1-16:1, 2-18:1), vacuolar membrane, EC 2.7.1.137, 2.7.11.1
   ATP + 1-phosphatidyl-1D-myo-inositol (1-16:1, 2-18:1) → H+ + ADP + 1-phosphatidyl-1D-myo-inositol 3-phosphate (1-16:1, 2-18:1)  (vacuolar membrane)
   Genes: KQC45509.1 and KQC42336.1
   Note: Reaction included by getModelFromHomology

15. phosphatidylinositol 3-kinase (1-18:0, 2-18:1), vacuolar membrane, EC 2.7.1.137, 2.7.11.1
   ATP + 1-phosphatidyl-1D-myo-inositol (1-18:0, 2-18:1) → H+ + ADP + 1-phosphatidyl-1D-myo-inositol 3-phosphate (1-18:0, 2-18:1)  (vacuolar membrane)
   Genes: KQC45509.1 and KQC42336.1
   Note: Reaction included by getModelFromHomology

16. phosphatidylinositol 3-kinase (1-18:1, 2-18:1), vacuolar membrane, EC 2.7.1.137, 2.7.11.1
   ATP + 1-phosphatidyl-1D-myo-inositol (1-18:1, 2-18:1) → H+ + ADP + 1-phosphatidyl-1D-myo-inositol 3-phosphate (1-18:1, 2-18:1)  (vacuolar membrane)
   Genes: KQC45509.1 and KQC42336.1
   Note: Reaction included by getModelFromHomology

17. PI 3-P phosphatase (1-16:0, 2-16:1), cytoplasm, EC 3.1.3.-, 3.1.3.36, 3.1.3.64
   H2O + 1-phosphatidyl-1D-myo-inositol 3-phosphate (1-16:0, 2-16:1) → phosphate + 1-phosphatidyl-1D-myo-inositol (1-16:0, 2-16:1)  (cytoplasm)
   Genes: KQC41046.1 or KQC41448.1 or KQC42874.1
   Note: Reaction included by getModelFromHomology

18. PI 3-P phosphatase (1-16:1, 2-16:1), cytoplasm, EC 3.1.3.-, 3.1.3.36, 3.1.3.64
   H2O + 1-phosphatidyl-1D-myo-inositol 3-phosphate (1-16:1, 2-16:1) → phosphate + 1-phosphatidyl-1D-myo-inositol (1-16:1, 2-16:1)  (cytoplasm)
   Genes: KQC41046.1 or KQC41448.1 or KQC42874.1
   Note: Reaction included by getModelFromHomology

19. PI 3-P phosphatase (1-18:0, 2-16:1), cytoplasm, EC 3.1.3.-, 3.1.3.36, 3.1.3.64
   H2O + 1-phosphatidyl-1D-myo-inositol 3-phosphate (1-18:0, 2-16:1) → phosphate + 1-phosphatidyl-1D-myo-inositol (1-18:0, 2-16:1)  (cytoplasm)
   Genes: KQC41046.1 or KQC41448.1 or KQC42874.1
   Note: Reaction included by getModelFromHomology

20. PI 3-P phosphatase (1-18:1, 2-16:1), cytoplasm, EC 3.1.3.-, 3.1.3.36, 3.1.3.64
   H2O + 1-phosphatidyl-1D-myo-inositol 3-phosphate (1-18:1, 2-16:1) → phosphate + 1-phosphatidyl-1D-myo-inositol (1-18:1, 2-16:1)  (cytoplasm)
   Genes: KQC41046.1 or KQC41448.1 or KQC42874.1
   Note: Reaction included by getModelFromHomology

21. PI 3-P phosphatase (1-16:0, 2-18:1), cytoplasm, EC 3.1.3.-, 3.1.3.36, 3.1.3.64
   H2O + 1-phosphatidyl-1D-myo-inositol 3-phosphate (1-16:0, 2-18:1) → phosphate + 1-phosphatidyl-1D-myo-inositol (1-16:0, 2-18:1)  (cytoplasm)
   Genes: KQC41046.1 or KQC41448.1 or KQC42874.1
   Note: Reaction included by getModelFromHomology

22. PI 3-P phosphatase (1-16:1, 2-18:1), cytoplasm, EC 3.1.3.-, 3.1.3.36, 3.1.3.64
   H2O + 1-phosphatidyl-1D-myo-inositol 3-phosphate (1-16:1, 2-18:1) → phosphate + 1-phosphatidyl-1D-myo-inositol (1-16:1, 2-18:1)  (cytoplasm)
   Genes: KQC41046.1 or KQC41448.1 or KQC42874.1
   Note: Reaction included by getModelFromHomology

23. PI 3-P phosphatase (1-18:0, 2-18:1), cytoplasm, EC 3.1.3.-, 3.1.3.36, 3.1.3.64
   H2O + 1-phosphatidyl-1D-myo-inositol 3-phosphate (1-18:0, 2-18:1) → phosphate + 1-phosphatidyl-1D-myo-inositol (1-18:0, 2-18:1)  (cytoplasm)
   Genes: KQC41046.1 or KQC41448.1 or KQC42874.1
   Note: Reaction included by getModelFromHomology

24. PI 3-P phosphatase (1-18:1, 2-18:1), cytoplasm, EC 3.1.3.-, 3.1.3.36, 3.1.3.64
   H2O + 1-phosphatidyl-1D-myo-inositol 3-phosphate (1-18:1, 2-18:1) → phosphate + 1-phosphatidyl-1D-myo-inositol (1-18:1, 2-18:1)  (cytoplasm)
   Genes: KQC41046.1 or KQC41448.1 or KQC42874.1
   Note: Reaction included by getModelFromHomology

25. L-aspartate transport
   H+ [vacuole] + L-asparagine [vacuole] → H+ [cytoplasm] + L-asparagine [cytoplasm]
   Genes: KQC41444.1 or KQC42760.1
   Note: Reaction included by getModelFromHomology

26. L-glutamine transport
   H+ [vacuole] + L-glutamine [vacuole] → H+ [cytoplasm] + L-glutamine [cytoplasm]
   Genes: KQC41444.1 or KQC42760.1
   Note: Reaction included by getModelFromHomology

27. L-isoleucine transport
   L-isoleucine [vacuole] ⇌ L-isoleucine [cytoplasm]
   Genes: KQC45297.1
   Note: Reaction included by getModelFromHomology

28. L-isoleucine transport
   H+ [vacuole] + L-isoleucine [vacuole] → H+ [cytoplasm] + L-isoleucine [cytoplasm]
   Genes: KQC41444.1 or KQC42760.1
   Note: Reaction included by getModelFromHomology

29. L-leucine transport, vacuoluar
   L-leucine [vacuole] ⇌ L-leucine [cytoplasm]
   Genes: KQC45297.1
   Note: Reaction included by getModelFromHomology

30. L-leucine transport, vacuoluar
   H+ [vacuole] + L-leucine [vacuole] → H+ [cytoplasm] + L-leucine [cytoplasm]
   Genes: KQC41444.1 or KQC42760.1
   Note: Reaction included by getModelFromHomology

31. L-tyrosine transport
   L-tyrosine [vacuole] ⇌ L-tyrosine [cytoplasm]
   Genes: KQC45297.1
   Note: Reaction included by getModelFromHomology

32. L-tyrosine transport
   H+ [vacuole] + L-tyrosine [vacuole] → H+ [cytoplasm] + L-tyrosine [cytoplasm]
   Genes: KQC41444.1 or KQC42760.1
   Note: Reaction included by getModelFromHomology

33. serine palmitotransferase, EC 2.3.1.50
   L-serine + palmitoyl-CoA → 3-ketosphinganine + CO2 + CoA  (endoplasmic reticulum)
   Genes: KQC44914.1 and KQC42041.1
   Note: Reaction included by getModelFromHomology

Genes: KQC44951.1, KQC44804.1, KQC45509.1, KQC42336.1, KQC41046.1, KQC41448.1, KQC42874.1, KQC41444.1, KQC42760.1, KQC45297.1, KQC44914.1, KQC42041.1